GCA_003086375-draft (mjrimon/Sulfolobus-panGEM): adipate degradation
Organism: an organism or community that the file does not name
25 reactions and 5 genes.

1. Succinate:CoA ligase (ADP-forming), EC 6.2.1.5
   ATP + CoA + Succinate <-> ADP + Phosphate + Succinyl-CoA  (cytosol)
   Genes: PVU70777.1 and PVU70778.1

2. Itaconate:CoA ligase (ADP-forming), EC 6.2.1.5
   H+ + ATP + CoA + Itaconate <-> ADP + Phosphate + Itaconyl-CoA  (cytosol)
   Genes: PVU70777.1 and PVU70778.1

3. 3-Hydroxypropionyl-CoA hydro-lyase, EC 4.2.1.17
   3-Hydroxypropanoyl-CoA <-> H2O + Acrylyl-CoA  (cytosol)
   Genes: PVU70008.1

4. 3-Hydroxyisopentyl-CoA hydro-lyase, EC 4.2.1.17
   3-Hydroxyisovaleryl-CoA <-> H2O + H+ + Dimethylacryloyl-CoA  (cytosol)
   Genes: PVU70008.1

5. (S)-3-Hydroxydodecanoyl-CoA hydro-lyase, EC 4.2.1.17
   (S)-3-Hydroxydodecanoyl-CoA <-> H2O + (2E)-Dodecenoyl-CoA  (cytosol)
   Genes: PVU70008.1

6. (2S,3S)-3-Hydroxy-2-methylbutanoyl-CoA hydro-liase, EC 4.2.1.17
   2-methyl-3-hydroxy-butyryl-CoA <-> H2O + Tiglyl-CoA  (cytosol)
   Genes: PVU70008.1

7. Enoyl-CoA-hydratase-1, EC 4.2.1.17
   H2O + H+ + Tiglyl-CoA <-> 3-Hydroxy-2-methyl-butyryl-CoA  (cytosol)
   Genes: PVU70008.1

8. (S)-3-Hydroxyisobutyryl-CoA hydro-lyase, EC 4.2.1.17
   H2O + Methacrylyl-CoA <-> (S)-3-Hydroxyisobutyryl-CoA  (cytosol)
   Genes: PVU70008.1

9. (S)-3-Hydroxyhexadecanoyl-CoA hydro-lyase, EC 4.2.1.17
   (S)-3-Hydroxyhexadecanoyl-CoA <-> H2O + (2E)-Hexadecenoyl-CoA  (cytosol)
   Genes: PVU70008.1

10. (S)-3-Hydroxytetradecanoyl-CoA hydro-lyase, EC 4.2.1.17
   (S)-3-Hydroxytetradecanoyl-CoA <-> H2O + (2E)-Tetradecenoyl-CoA  (cytosol)
   Genes: PVU70008.1

11. (S)-Hydroxydecanoyl-CoA hydro-lyase, EC 4.2.1.17
   (S)-Hydroxydecanoyl-CoA <-> H2O + (2E)-Decenoyl-CoA  (cytosol)
   Genes: PVU70008.1

12. (S)-Hydroxyoctanoyl-CoA hydro-lyase, EC 4.2.1.17
   (S)-Hydroxyoctanoyl-CoA <-> H2O + (2E)-Octenoyl-CoA  (cytosol)
   Genes: PVU70008.1

13. (S)-Hydroxyhexanoyl-CoA hydro-lyase, EC 4.2.1.17
   (S)-Hydroxyhexanoyl-CoA <-> H2O + (2E)-Hexenoyl-CoA  (cytosol)
   Genes: PVU70008.1

14. cis-2-Methyl-5-isopropylhexa-2,5-dienoyl-CoA hydro-lyase, EC 4.2.1.17
   H2O + cis-2-Methyl-5-isopropylhexa-2,5-dienoyl-CoA <-> 3-Hydroxy-2,6-dimethyl-5-methylene-heptanoyl-CoA  (cytosol)
   Genes: PVU70008.1

15. trans-2-Methyl-5-isopropylhexa-2,5-dienoyl-CoA hydro-lyase, EC 4.2.1.17
   H2O + trans-2-Methyl-5-isopropylhexa-2,5-dienoyl-CoA <-> 3-Hydroxy-2,6-dimethyl-5-methylene-heptanoyl-CoA  (cytosol)
   Genes: PVU70008.1

16. (3S)-3-hydroxyacyl-CoA hydro-lyase, EC 4.2.1.17
   H2O + 5-Carboxy-2-pentenoyl-CoA <-> H+ + (3S)-3-Hydroxyadipyl-CoA  (cytosol)
   Genes: PVU70008.1

17. (3S)-3-Hydroxyacyl-CoA hydro-lyase, EC 4.2.1.17
   (S)-3-Hydroxyacyl-CoA <-> H2O + trans-2-Enoyl-CoA  (cytosol)
   Genes: PVU70008.1

18. (3R)-3-Hydroxyacyl-CoA hydro-lyase, EC 4.2.1.17
   (R)-3-Hydroxyacyl-CoA <-> H2O + cis-2,3-Dehydroacyl-CoA  (cytosol)
   Genes: PVU70008.1

19. rxn07679, EC 4.2.1.17
   3-Hydroxy-OPC8-CoA <-> H2O + trans-2-Enoyl-OPC8-CoA  (cytosol)
   Genes: PVU70008.1

20. rxn07683, EC 4.2.1.17
   3-Hydroxy-OPC6-CoA <-> H2O + trans-2-Enoyl-OPC6-CoA  (cytosol)
   Genes: PVU70008.1

21. rxn07687, EC 4.2.1.17
   3-Hydroxy-OPC4-CoA <-> H2O + trans-2-Enoyl-OPC4-CoA  (cytosol)
   Genes: PVU70008.1

22. 3-hydroxy-5-methylhex-4-enoyl-CoA hydro-lyase, EC 4.2.1.17
   H2O + (2E)-5-Methylhexa-2,4-dienoyl-CoA <-> 3-Hydroxy-5-methylhex-4-enoyl-CoA  (cytosol)
   Genes: PVU70008.1

23. 3-hydroxyacyl-CoA dehydratase (3-hydroxyoctadecanoyl-CoA), EC 4.2.1.17
   (S)-3-Hydroxyoctadecanoyl-CoA <-> H2O + (2E)-Octadecenoyl-CoA  (cytosol)
   Genes: PVU70008.1

24. Enoyl-CoA hydratase, EC 4.2.1.17
   H2O + H+ + Methacrylyl-CoA <-> 3-Hydroxyisobutyryl-CoA  (cytosol)
   Genes: PVU70008.1

25. 3-Hydroxy-2-methylpropanoate:NAD+ oxidoreductase, EC 1.1.1.31
   NAD + (2R)-3-hydroxy-2-methylpropanoate <-> H+ + NADH + (2S)-2-methyl-3-oxopropanoate  (cytosol)
   Genes: PVU69174.1 or PVU70017.1

Genes: PVU70777.1, PVU70778.1, PVU70008.1, PVU69174.1, PVU70017.1